One subsystem of 360106.6 (emmamglass/PATHGENN), a genome-scale metabolic model of Campylobacter fetus subsp. fetus 82-40: 10 reactions and 16 genes.
The model file names no subsystems; reactions are grouped by the subsystem or pathway that their identifiers have in BiGG, VMH, KEGG or MetaCyc, so a group may be only a fragment of its pathway.
Gene identifiers with a prefix, such as suls:Sdiek1_0400, appear to be sequence matches in KEGG and can belong to other species.

- Q + Succinate ⇌ Fumarate + QH2 in the cytosol. Complex_II (EC 1.3.5.1), encoded by suls:Sdiek1_0400 or cft:CFF04554_0413 or salg:BS332_21600 or cff:CFF8240_0415 or cff:CFF8240_0416.
- L-Malate ⇌ H2O + Fumarate in the cytosol. Fumarate Hydratase (EC 4.2.1.2), encoded by ccv:CCV52592_0433 or cff:CFF8240_0965.
- ATP + CoA + Succinate ⇌ Succinyl-CoA + ADP + Phosphate in the cytosol. Succinate Thiokinase (EC 6.2.1.5), encoded by cff:CFF8240_0910 or cff:CFF8240_0911.
- ATP + Pyruvate + H2CO3 → ADP + Phosphate + Oxaloacetate + H+ in the cytosol. Pyruvic Carboxylase (EC 6.4.1.1), encoded by cff:CFF8240_0676 or cff:CFF8240_1293.
- Oxaloacetate + H2O + Acetyl-CoA → Citrate + CoA + H+ in the cytosol. Citrate Synthase (EC 2.3.3.1, 2.3.3.16, 2.3.3.3), encoded by cff:CFF8240_0178 or tav:G4V39_07690.
- Citrate ⇌ H2O + cis-Aconitate in the cytosol. Aconitate Hydratase (EC 4.2.1.3, 4.2.1.4), encoded by cff:CFF8240_0997.
- cis-Aconitate + H2O ⇌ Isocitrate in the cytosol. Aconitate Hydratase, Cytoplasmic, Putative / Citrate Hydro-Lyase/Aconitase, Putative (EC 4.2.1.3), encoded by cff:CFF8240_0997.
- Isocitrate + NADP ⇌ NADPH + H+ + Oxalosuccinate in the cytosol. Isocitrate:Nadp+ Oxidoreductase (EC 1.1.1.42), encoded by cff:CFF8240_0913.
- Oxalosuccinate + H+ → CO2 + 2-Oxoglutarate in the cytosol. IDH (ambiguous) (EC 1.1.1.42, 4.1.1.-), encoded by cff:CFF8240_0913.
- NAD + L-Malate ⇌ NADH + Oxaloacetate + H+ in the cytosol. Malate Dehydrogenase (Nad) (EC 1.1.1.299, 1.1.1.37), encoded by cft:CFF04554_0913.

Genes: suls:Sdiek1_0400, cft:CFF04554_0413, salg:BS332_21600, cff:CFF8240_0415, cff:CFF8240_0416, cff:CFF8240_0910, cff:CFF8240_0911, cff:CFF8240_0178, tav:G4V39_07690, cff:CFF8240_0676, cff:CFF8240_1293, cff:CFF8240_0913, cff:CFF8240_0997, ccv:CCV52592_0433, cff:CFF8240_0965, cft:CFF04554_0913

Subsystem: Citrate cycle (TCA cycle)